One subsystem of AGORA 1.03 Eubacterium brachy ATCC 33089, a genome-scale metabolic model of Eubacterium brachy ATCC 33089: 4 reactions and 4 genes.

- 4-Aminobutanal + H2O + NAD+ → 4-Aminobutanoate + 2 H+ + NADH in the cytosol. Aminobutyraldehyde Dehydrogenase (EC 1.2.1.-, 1.2.1.19, 1.2.1.3), encoded by g.209880.CDS.1314 or g.209880.CDS.774.
- 4-Aminobutanal + H2O + NADP+ ⇌ 4-Aminobutanoate + 2 H+ + NADPH in the cytosol. 4-Aminobutyraldehyde:nad[c]+ oxidoreductase, encoded by g.209880.CDS.1314.
- L-aspartate(1-) + H+ → beta-alanine + CO2 in the cytosol. Aspartate 1-Decarboxylase (EC 4.1.1.11, 4.1.1.15), encoded by g.209880.CDS.242 or g.209880.CDS.382.
- beta-Aminopropion aldehyde + H2O + NAD+ → beta-alanine + 2 H+ + NADH in the cytosol. Beta-Aminopropion Aldehyde:NAD+ Oxidoreductase, encoded by g.209880.CDS.1314.

Subsystem: beta-Alanine metabolism